filtered-Reactions.tbl (DriesClose/Validation-PaRMMoSaHN): methylgallate degradation
Organism: an organism or community that the file does not name
3 reactions and 3 genes.

- H+ + Oxaloacetate => CO2 + Pyruvate in the cytosol. oxaloacetate carboxy-lyase (pyruvate-forming) (EC 1.1.1.40), encoded by HFBJIN_25400 or HFBJIN_20495 or HFBJIN_26290.
- (2R)-2-hydroxy-4-oxopentanedioate <=> Pyruvate + Glyoxalate in the cytosol. D-4-Hydroxy-2-oxoglutarate glyoxylate-lyase (EC 4.1.1.112, 4.1.1.3, 7.2.4.2), encoded by HFBJIN_25400.
- H+ + Methyloxaloacetate => CO2 + 2-Oxobutyrate in the cytosol. methyloxaloacetate carboxy-lyase (2-oxobutanoate-forming) (EC 4.1.1.112, 4.1.1.3, 7.2.4.2), encoded by HFBJIN_25400.

Genes: HFBJIN_25400, HFBJIN_20495, HFBJIN_26290